Phenylalanine, tyrosine and tryptophan biosynthesis - Endosymbiont of Euscepes postfasciatus
KEGG pathway eeu00400
Organism: Endosymbiont of Euscepes postfasciatus (Prokaryotes > Bacteria > other Gammaproteobacteria > unclassified Gammaproteobacteria)
Genes are placed on KEGG's reference pathway by orthology. The organism may not use every step.
Only part of this genome's gene assignments is listed here.
Class: Metabolism > Amino acid metabolism

Shikimate pathway, phosphoenolpyruvate + erythrose-4P => chorismate (module M00022, partly present)
(1) Phosphoenolpyruvate + D-Erythrose 4-phosphate => 2-Dehydro-3-deoxy-D-arabino-heptonate 7-phosphate. Phosphoenolpyruvate + D-Erythrose 4-phosphate + H2O <=> 2-Dehydro-3-deoxy-D-arabino-heptonate 7-phosphate + Orthophosphate (R01826, EC 2.5.1.54). Catalysed by 3-deoxy-7-phosphoheptulonate synthase: aroF (NAREPO1_01320).
(2) 2-Dehydro-3-deoxy-D-arabino-heptonate 7-phosphate => 3-Dehydroquinate. 2-Dehydro-3-deoxy-D-arabino-heptonate 7-phosphate <=> 3-Dehydroquinate + Orthophosphate (R03083, EC 4.2.3.4). Catalysed by 3-dehydroquinate synthase: aroB (NAREPO1_01360).
(3) 3-Dehydroquinate <=> 3-Dehydroshikimate. 3-Dehydroquinate <=> 3-Dehydroshikimate + H2O (R03084, EC 4.2.1.10). Catalysed by 3-dehydroquinate dehydratase II: aroQ (NAREPO1_02050).
(4) 3-Dehydroshikimate <=> Shikimate. Reaction R02413.
(5) Shikimate => Shikimate 3-phosphate. ATP + Shikimate <=> ADP + Shikimate 3-phosphate (R02412, EC 2.7.1.71). Catalysed by shikimate kinase: aroK (NAREPO1_01350).
(6) Shikimate 3-phosphate <=> 5-O-(1-Carboxyvinyl)-3-phosphoshikimate. Phosphoenolpyruvate + Shikimate 3-phosphate <=> Orthophosphate + 5-O-(1-Carboxyvinyl)-3-phosphoshikimate (R03460, EC 2.5.1.19). Catalysed by 3-phosphoshikimate 1-carboxyvinyltransferase: aroA (NAREPO1_00060).
(7) 5-O-(1-Carboxyvinyl)-3-phosphoshikimate => Chorismate. 5-O-(1-Carboxyvinyl)-3-phosphoshikimate <=> Chorismate + Orthophosphate (R01714, EC 4.2.3.5). Catalysed by chorismate synthase: aroC (NAREPO1_00760).

Tyrosine biosynthesis, chorismate => HPP => tyrosine (module M00025, partly present)
(1) Chorismate <=> Prephenate (R01715, EC 5.4.99.5). Catalysed by chorismate mutase / prephenate dehydrogenase: tyrA (NAREPO1_01330).
(2) Prephenate <=> 3-(4-Hydroxyphenyl)pyruvate. Prephenate + NAD+ <=> 3-(4-Hydroxyphenyl)pyruvate + CO2 + NADH + H+ (R01728, EC 1.3.1.12). Catalysed by chorismate mutase / prephenate dehydrogenase: tyrA.
(3) 3-(4-Hydroxyphenyl)pyruvate <=> L-Tyrosine. Reaction R00734.
